One subsystem of Lactobacillus acidipiscis strain ACA-DC 1533 (Tjmoutinho/Lactobacillus), a genome-scale metabolic model of Ligilactobacillus acidipiscis: 11 reactions and 19 genes.
The model file names no subsystems; reactions are grouped by the subsystem or pathway that their identifiers have in BiGG, VMH, KEGG or MetaCyc, so a group may be only a fragment of its pathway.

reaction | equation | compartment | EC | gene rule | PMID
(R)-Lactate:ferricytochrome-c 2-oxidoreductase | 2 Cytochrome c3+ + D-Lactate <-> Pyruvate + 2 H+ + 2 Cytochrome c2+ | cytosol | 1.1.2.4 | 89059_._5_._peg_._1344 or 89059_._5_._peg_._2120 or 89059_._5_._peg_._215 | -
Pyruvate:oxygen 2-oxidoreductase (phosphorylating) | O2 + Phosphate + Pyruvate + H+ -> CO2 + H2O2 + Acetylphosphate | cytosol | 1.2.3.3 | 89059_._5_._peg_._1125 or 89059_._5_._peg_._2152 or 89059_._5_._peg_._259 | -
diphosphate:acetate phosphotransferase | PPi + Acetate <-> Phosphate + Acetylphosphate | cytosol | 2.7.2.12 | 89059_._5_._peg_._2273 or 89059_._5_._peg_._2275 | -
ATP:pyruvate,water phosphotransferase | H2O + ATP + Pyruvate -> Phosphate + AMP + Phosphoenolpyruvate + 3 H+ | cytosol | 2.7.9.2 | 89059_._5_._peg_._2225 | -
(R)-Lactate:NAD+ oxidoreductase | NAD + D-Lactate <-> NADH + Pyruvate + H+ | cytosol | 1.1.1.28 | (89059_._5_._peg_._1344 or 89059_._5_._peg_._2120 or 89059_._5_._peg_._215) or (89059_._5_._peg_._1344 or 89059_._5_._peg_._2120 or 89059_._5_._peg_._215) | -
(S)-Lactate:ferricytochrome-c 2-oxidoreductase | 2 Cytochrome c3+ + L-Lactate <-> Pyruvate + 2 H+ + 2 Cytochrome c2+ | cytosol | 1.1.2.3 | 89059_._5_._peg_._308 or 89059_._5_._peg_._823 | -
Acetyl-CoA:formate C-acetyltransferase | Acetyl-CoA + Formate <-> CoA + Pyruvate | cytosol | 2.3.1.54 | (89059_._5_._peg_._121 or 89059_._5_._peg_._2247) or (89059_._5_._peg_._122 or 89059_._5_._peg_._2246) | -
oxaloacetate carboxy-lyase (pyruvate-forming) | Oxaloacetate + H+ -> CO2 + Pyruvate | cytosol | 1.1.1.38, 1.1.1.40, 4.1.1.112 | 89059_._5_._peg_._1330 | -
(S)-lactaldehyde:NAD+ oxidoreductase | H2O + NAD + L-Lactaldehyde <-> NADH + 2 H+ + L-Lactate | cytosol | 1.2.1.-, 1.2.1.21, 1.2.1.22 | 89059_._5_._peg_._374 | -
(S)-lactate acetaldehyde-lyase (formate-forming) | L-Lactate <-> Formate + Acetaldehyde | cytosol | 4.1.2.36 | 89059_._5_._peg_._683 | -
(S)-malate:NAD+ oxidoreductase (decarboxylating) | NAD + L-Malate -> NADH + CO2 + Pyruvate | cytosol | 1.1.1.38, 1.1.1.39 | 89059_._5_._peg_._47 | -

Genes: 89059_._5_._peg_._1125, 89059_._5_._peg_._2152, 89059_._5_._peg_._259, 89059_._5_._peg_._1344, 89059_._5_._peg_._2120, 89059_._5_._peg_._215, 89059_._5_._peg_._2225, 89059_._5_._peg_._1330, 89059_._5_._peg_._308, 89059_._5_._peg_._823, 89059_._5_._peg_._374, 89059_._5_._peg_._47, 89059_._5_._peg_._2273, 89059_._5_._peg_._2275, 89059_._5_._peg_._683, 89059_._5_._peg_._121, 89059_._5_._peg_._2247, 89059_._5_._peg_._122, 89059_._5_._peg_._2246

Subsystem: Pyruvate metabolism